Fructose and mannose metabolism in Escherichia coli IHE3034
Subsystem of AGORA2 Escherichia coli IHE3034, a genome-scale metabolic model of Escherichia coli IHE3034, version 2.01. It holds 29 reactions and 57 genes.

reaction | equation | compartment | EC | gene rule | PMID
alpha-D-mannosyl-3-phosphoglycerate phosphohydrolase | 2-(alpha-D-Mannosyl)-3-phosphoglycerate + H2O ⇌ H+ + 2(alpha-D-Mannosyl)-D-glycerate + phosphate | cytosol | - | WP_000213425.1 | -
D-Fructose 2-phosphate phosphatase | beta-D-Fructose 2-phosphate + H2O ⇌ D-Fructose + H+ + phosphate | cytosol | - | WP_014639481.1 | -
Hexokinase (D-Fructose:ATP) | ATP + D-Fructose → ADP + D-Fructose 6-phosphate + H+ | cytosol | 2.7.1.1, 2.7.1.4 | - | -
ADP:D-fructose-6-phosphate 1-phosphotransferase | ADP + D-Fructose 6-phosphate ⇌ AMP + D-Fructose 1,6-bisphosphate + H+ | cytosol | - | WP_001363089.1 or ECOK1_RS21705 or WP_001680666.1 | -
mannitol-1-phosphate 5-dehydrogenase | D-Mannitol 1-phosphate + NAD+ ⇌ D-Fructose 6-phosphate + H+ + NADH | cytosol | 1.1.1.17 | (WP_001363068.1 or WP_071526771.1 or ECOK1_RS20900 or WP_071525855.1) or (ECOK1_RS20900 or WP_071526771.1 or WP_001363068.1 or WP_071525855.1) | -
Mannose-6-Phosphate Isomerase | D-Mannose 6-phosphate ⇌ D-Fructose 6-phosphate | cytosol | 5.3.1.8 | ECOK1_RS11920 or ECOK1_RS09015 or WP_001170646.1 | -
sorbitol-6-phosphate dehydrogenase | NAD+ + D-Sorbitol 6-phosphate ⇌ D-Fructose 6-phosphate + H+ + NADH | cytosol | 1.1.1.140 | (WP_001195435.1 or ECOK1_RS16035 or ECOK1_RS23260) or (ECOK1_RS16035 or WP_001195435.1 or ECOK1_RS23260) | -
Ketohexokinase | ATP + D-Fructose → ADP + D-Fructose 1-phosphate + H+ | cytosol | 2.7.1.3 | ECOK1_RS22985 | -
D-Fructose 1-Phosphate D-Glyceraldehyde-3-Phosphate-Lyase | D-Fructose 1-phosphate ⇌ Dihydroxyacetone phosphate + D-Glyceraldehyde | cytosol | 4.1.2.13 | ECOK1_RS17180 or WP_000440772.1 | -
L-fuculose 1-phosphate aldolase | L-Fuculose 1-phosphate ⇌ Dihydroxyacetone phosphate + (S)-lactaldehyde | cytosol | 4.1.2.17 | ECOK1_RS16515 or ECOK1_RS18410 | -
Rhamnulose-1-phosphate aldolase | L-Rhamnulose 1-phosphate ⇌ Dihydroxyacetone phosphate + (S)-lactaldehyde | cytosol | 4.1.2.19 | WP_001179744.1 or ECOK1_RS22570 | -
Triokinase | ATP + D-Glyceraldehyde → ADP + Glyceraldehyde 3-phosphate + H+ | cytosol | 2.7.1.28 | WP_001331490.1 or WP_000706587.1 or ECOK1_RS02555 or ECOK1_RS24920 | -
xylose isomerase | D-glucose ⇌ D-Fructose | cytosol | 5.3.1.5 | (ECOK1_RS20745 or WP_001149592.1) or (ECOK1_RS23285 or WP_000789981.1) | -
ATP:erythritol 4-phosphotransferase | ATP + Erythritol ⇌ ADP + D-Erythritol 4-phosphate | cytosol | - | WP_000136788.1 or ECOK1_RS22700 | -
Fructose-2, 6-Bisphosphate 2-Phosphatase | beta-D-fructofuranose 2,6-bisphosphate(4-) + H2O → D-Fructose 6-phosphate + phosphate | cytosol | 3.1.3.46 | ECOK1_RS22780 or ECOK1_RS02385 or ECOK1_RS22795 | -
L-fucose isomerase | L-fucose ⇌ L-fuculose | cytosol | 5.3.1.25 | ECOK1_RS16525 or WP_000724161.1 | -
L-fuculokinase | ATP + L-fuculose → ADP + L-Fuculose 1-phosphate + H+ | cytosol | 2.7.1.51 | (WP_000808350.1 or ECOK1_RS16530) or WP_001171671.1 | -
Fucokinase | ATP + L-fucose → ADP + L-Fucose 1-phosphate + H+ | cytosol | 2.7.1.52 | WP_000091263.1 or ECOK1_RS12535 | -
Hexokinase (D-Mannose:ATP) | ATP + D-Mannose → ADP + H+ + D-Mannose 6-phosphate | cytosol | 2.7.1.1, 2.7.1.7 | - | -
Phosphomannomutase | D-Mannose 1-phosphate ⇌ D-Mannose 6-phosphate | cytosol | 5.4.2.8 | ECOK1_RS11915 | -
Mannose-1-Phosphate Guanylyltransferase (GDP) | GDP + H+ + D-Mannose 1-phosphate → GDP-alpha-D-mannose(2-) + phosphate | cytosol | 2.7.7.22 | ECOK1_RS11920 or ECOK1_RS11920 | -
GDP-D-Mannose Dehydratase | GDP-alpha-D-mannose(2-) → GDP-4-dehydro-6-deoxy-alpha-D-mannose(2-) + H2O | cytosol | 4.2.1.47 | ECOK1_RS11940 or WP_000048190.1 | -
GDP-L-Fucose Synthase | GDP-4-dehydro-6-deoxy-alpha-D-mannose(2-) + H+ + NADPH → GDP-L-fucose(2-) + NADP+ | cytosol | 1.1.1.271 | ECOK1_RS11935 | -
Alpha-galactosidase (EC 3.2.1.22) | H2O + mannotriose (beta-1,4) ⇌ D-Galactose + Melibiose | cytosol | 3.2.1.22 | ECOK1_RS23885 | -
mannitol 1 phosphatase | H2O + D-Mannitol 1-phosphate → D-Mannitol + phosphate | cytosol | - | ECOK1_RS05360 | -
L-rhamnose isomerase | L-Rhamnose ⇌ L-Rhamnulose | cytosol | 5.3.1.14 | (ECOK1_RS22575 or WP_001298699.1) or (WP_001298699.1 or ECOK1_RS22575) | -
rhamnulokinase | ATP + L-Rhamnulose → ADP + H+ + L-Rhamnulose 1-phosphate | cytosol | 2.7.1.5 | WP_000144110.1 or ECOK1_RS22580 | -
salicylaldehyde:NAD+ oxidoreductase | H2O + NAD+ + Salicylaldehyde ⇌ 2 H+ + NADH + Salicylic acid, o-Hydroxybenzoic acid | cytosol | - | WP_000799949.1 or WP_001289178.1 or ECOK1_RS19975 | -
L-sorbose 1-phosphate reductase | NADPH + L-Sorbose 1-phosphate ⇌ NADP+ + D-Sorbitol 6-phosphate | cytosol | 1.1.1.- | WP_000853190.1 or ECOK1_RS23235 | -

Genes: WP_001363089.1, ECOK1_RS21705, WP_001680666.1, WP_000213425.1, WP_014639481.1, WP_000136788.1, ECOK1_RS22700, ECOK1_RS17180, WP_000440772.1, ECOK1_RS22780, ECOK1_RS02385, ECOK1_RS22795, ECOK1_RS16525, WP_000724161.1, WP_000808350.1, ECOK1_RS16530, WP_001171671.1, ECOK1_RS16515, ECOK1_RS18410, WP_000091263.1, ECOK1_RS12535, ECOK1_RS11935, ECOK1_RS11940, WP_000048190.1, ECOK1_RS22985, WP_001363068.1, WP_071526771.1, ECOK1_RS20900, WP_071525855.1, ECOK1_RS11920, ECOK1_RS09015, WP_001170646.1, ECOK1_RS23885, ECOK1_RS05360, ECOK1_RS11915, ECOK1_RS22575, WP_001298699.1, WP_000144110.1, ECOK1_RS22580, WP_001179744.1, ECOK1_RS22570, WP_001195435.1, ECOK1_RS16035, ECOK1_RS23260, WP_000799949.1, WP_001289178.1, ECOK1_RS19975, WP_000853190.1, ECOK1_RS23235, WP_001331490.1, WP_000706587.1, ECOK1_RS02555, ECOK1_RS24920, ECOK1_RS20745, WP_001149592.1, ECOK1_RS23285, WP_000789981.1